3-methylbutanol biosynthesis (engineered) in an organism or community that the file does not name
Subsystem of SGB_006 (petemeng/metagenomics-best-practices), a genome-scale metabolic model of an organism or community that the file does not name. It holds 28 reactions and 8 genes.

1. Ethanol:NAD+ oxidoreductase (rxn00543_c0), EC 1.1.1.1
   NAD + Ethanol ⇌ H+ + NADH + Acetaldehyde  (cytosol)
   Genes: SGB_006__k141_11288_1 or SGB_006__k141_39141_3 or SGB_006__k141_8422_6

2. (2R,3S)-3-methylmalate:NAD+ oxidoreductase (rxn00735_c0), EC 1.1.1.85
   NAD + D-erythro-3-Methylmalate → CO2 + NADH + 2-Oxobutyrate  (cytosol)
   Genes: SGB_006__k141_14919_2 or SGB_006__k141_7650_2

3. Glycerol:NAD+ oxidoreductase (rxn00763_c0), EC 1.1.1.1
   NAD + Glycerol ⇌ H+ + NADH + D-Glyceraldehyde  (cytosol)
   Genes: SGB_006__k141_11288_1 or SGB_006__k141_39141_3 or SGB_006__k141_8422_6

4. acetyl-CoA:3-methyl-2-oxobutanoate C-acetyltransferase (thioester-hydrolysing, carboxymethyl-forming) (rxn00902_c0), EC 2.3.3.13
   H2O + Acetyl-CoA + 3-Methyl-2-oxobutanoate → H+ + CoA + 2-Isopropylmalate  (cytosol)
   Genes: SGB_006__k141_7650_3

5. 2-Isopropylmalate hydro-lyase (rxn02789_c0), EC 4.2.1.33
   2-Isopropylmalate ⇌ H2O + 2-Isopropylmaleate  (cytosol)
   Genes: SGB_006__k141_17181_2 and SGB_006__k141_17181_3

6. 3-Isopropylmalate hydro-lyase (rxn02811_c0), EC 4.2.1.33
   3-Isopropylmalate ⇌ H2O + 2-Isopropylmaleate  (cytosol)
   Genes: SGB_006__k141_17181_2 and SGB_006__k141_17181_3

7. 3-isopropylmalate dehydratase (rxn12193_c0), EC 4.2.1.33
   2-Isopropylmalate ⇌ 3-Isopropylmalate  (cytosol)
   Genes: SGB_006__k141_17181_2 and SGB_006__k141_17181_3

8. 3-Isopropylmalate:NAD+ oxidoreductase (rxn03062_c0), EC 1.1.1.85
   NAD + 3-Isopropylmalate ⇌ H+ + NADH + 2-isopropyl-3-oxosuccinate  (cytosol)
   Genes: SGB_006__k141_14919_2 or SGB_006__k141_7650_2

9. 2-Oxo-4-methyl-3-carboxypentanoate decarboxylation (rxn01208_c0), EC 1.1.1.85
   H+ + 2-isopropyl-3-oxosuccinate → CO2 + 4MOP  (cytosol)

10. 4-Methyl-2-oxopentanoate decarboxylase (rxn13209_c0), EC 4.1.1.72
   H+ + 4MOP → CO2 + 3-Methylbutanal  (cytosol)

11. 3-Methylbutanol:NAD(P) oxidoreductase (rxn03955_c0), EC 1.1.1.1
   NAD + Isoamyl alcohol ⇌ H+ + NADH + 3-Methylbutanal  (cytosol)
   Genes: SGB_006__k141_11288_1 or SGB_006__k141_39141_3 or SGB_006__k141_8422_6

12. 3-isopropylmalate dehydrogenase (rxn11245_c0), EC 1.1.1.85
   NAD + 3-Isopropylmalate → CO2 + NADH + 4MOP  (cytosol)
   Genes: SGB_006__k141_14919_2 or SGB_006__k141_7650_2

13. Retinol:NAD+ oxidoreductase (rxn01530_c0), EC 1.1.1.1
   NAD + Retinol ⇌ H+ + NADH + Retinal  (cytosol)
   Genes: SGB_006__k141_11288_1 or SGB_006__k141_39141_3 or SGB_006__k141_8422_6

14. (R)-Mevalonate:NAD+ oxidoreductase (rxn01608_c0), EC 1.1.1.1
   NADH + Mevaldate → NAD + Mevalonic acid  (cytosol)
   Genes: SGB_006__k141_11288_1 or SGB_006__k141_39141_3 or SGB_006__k141_8422_6

15. Propane-1,3-diol:NAD+ 1-oxidoreductase (rxn01710_c0), EC 1.1.1.1
   H+ + NADH + Propanal ⇌ NAD + Optal  (cytosol)
   Genes: SGB_006__k141_11288_1 or SGB_006__k141_39141_3 or SGB_006__k141_8422_6

16. Phenylethylalcohol:NAD+ oxidoreductase (rxn01902_c0), EC 1.1.1.1
   NAD + 2-phenylethanol ⇌ H+ + NADH + alpha-Tolualdehyde  (cytosol)
   Genes: SGB_006__k141_11288_1 or SGB_006__k141_39141_3 or SGB_006__k141_8422_6

17. (3S)-3-Methyl-2-oxopentanoate carboxy-lyase (rxn02748_c0), EC 4.1.1.72
   H+ + 3MOP → CO2 + 2-Methylbutanal  (cytosol)

18. 4-Hydroxyphenylethanol:NAD+ oxidoreductase (rxn02996_c0), EC 1.1.1.1
   NAD + Tyrosol ⇌ H+ + NADH + 4-Hydroxyphenylacetaldehyde  (cytosol)
   Genes: SGB_006__k141_11288_1 or SGB_006__k141_39141_3 or SGB_006__k141_8422_6

19. rxn03282 (rxn03282_c0), EC 1.1.1.1
   NAD + 5beta-Cholestane-3alpha,7alpha,26-triol ⇌ H+ + NADH + 3alpha,7alpha-Dihydroxy-5beta-cholestan-26-al  (cytosol)
   Genes: SGB_006__k141_11288_1 or SGB_006__k141_39141_3 or SGB_006__k141_8422_6

20. 3,4-Dihydroxyphenylethyleneglycol:NAD+ oxidoreductase (rxn03333_c0), EC 1.1.1.1
   NAD + 3,4-Dihydroxyphenylethyleneglycol ⇌ H+ + NADH + 3,4-Dihydroxymandelaldehyde  (cytosol)
   Genes: SGB_006__k141_11288_1 or SGB_006__k141_39141_3 or SGB_006__k141_8422_6

21. 1-hydroxymethylnaphthalene:NAD+ oxidoreductase (rxn04726_c0), EC 1.1.1.1
   NAD + 1-Naphthalenemethanol ⇌ H+ + NADH + 1-Naphthaldehyde  (cytosol)
   Genes: SGB_006__k141_11288_1 or SGB_006__k141_39141_3 or SGB_006__k141_8422_6

22. (2-naphthyl)methanol:NAD+ oxidoreductase (rxn04736_c0), EC 1.1.1.1
   NAD + (2-Naphthyl)methanol ⇌ H+ + NADH + 2-Naphthaldehyde  (cytosol)
   Genes: SGB_006__k141_11288_1 or SGB_006__k141_39141_3 or SGB_006__k141_8422_6

23. Trichloroethanol:NAD+ oxidoreductase (rxn04908_c0), EC 1.1.1.1
   H+ + NADH + Chloral hydrate → H2O + NAD + Trichloroethanol  (cytosol)
   Genes: SGB_006__k141_11288_1 or SGB_006__k141_39141_3 or SGB_006__k141_8422_6

24. alcophosphamide:NAD+ oxidoreductase (rxn11809_c0), EC 1.1.1.1
   H+ + NADH + Aldophosphamide ⇌ NAD + Alcophosphamide  (cytosol)
   Genes: SGB_006__k141_11288_1 or SGB_006__k141_39141_3 or SGB_006__k141_8422_6

25. 2-phenyl-1,3-propanediol monocarbamate:NAD+ oxidoreductase (rxn11834_c0), EC 1.1.1.1
   NAD + 2-Phenyl-1,3-propanediol monocarbamate ⇌ H+ + NADH + 3-Carbamoyl-2-phenylpropionaldehyde  (cytosol)
   Genes: SGB_006__k141_11288_1 or SGB_006__k141_39141_3 or SGB_006__k141_8422_6

26. 4-hydroxy-5-phenyltetrahydro-1,3-oxazin-2-one:NAD+ oxidoreductase (rxn11838_c0), EC 1.1.1.1
   NAD + 4-Hydroxy-5-phenyltetrahydro-1,3-oxazin-2-one ⇌ H+ + NADH + 5-Phenyl-1,3-oxazinane-2,4-dione  (cytosol)
   Genes: SGB_006__k141_11288_1 or SGB_006__k141_39141_3 or SGB_006__k141_8422_6

27. trans-3-Chloro-2-propene-1-ol:NAD+ oxidoreductase (rxn14054_c0), EC 1.1.1.1
   NAD + trans-3-Chloro-2-propene-1-ol ⇌ H+ + NADH + 3-Chloroallyl aldehyde  (cytosol)
   Genes: SGB_006__k141_11288_1 or SGB_006__k141_39141_3 or SGB_006__k141_8422_6

28. cis-3-Chloro-2-propene-1-ol:NAD+ oxidoreductase (rxn14089_c0), EC 1.1.1.1
   NAD + cis-3-Chloro-2-propene-1-ol ⇌ H+ + NADH + cis-3-Chloroallyl aldehyde  (cytosol)
   Genes: SGB_006__k141_11288_1 or SGB_006__k141_39141_3 or SGB_006__k141_8422_6